One subsystem of SRR9206269.asm1 (Gibbons-Lab/2021_microbiome_course_data), a genome-scale metabolic model of an organism or community that the file does not name: 28 reactions and 28 genes.
The model file names no subsystems; reactions are grouped by the subsystem or pathway that their identifiers have in BiGG, VMH, KEGG or MetaCyc, so a group may be only a fragment of its pathway.

1. Adenylosuccinate synthase, EC 6.3.4.4
   L-Aspartate + GTP + IMP -> N6-(1,2-Dicarboxyethyl)-AMP + GDP + 2 H+ + Phosphate  (cytosol)
   Genes: k141_69_52

2. Adenylsuccinate lyase, EC 4.3.2.2
   N6-(1,2-Dicarboxyethyl)-AMP <-> AMP + Fumarate  (cytosol)
   Genes: k141_22_61

3. Adenylosuccinate lyase, EC 4.3.2.2
   (S)-2-[5-Amino-1-(5-phospho-D-ribosyl)imidazole-4-carboxamido]succinate <-> 5-Amino-1-(5-Phospho-D-ribosyl)imidazole-4-carboxamide + Fumarate  (cytosol)
   Genes: k141_22_61

4. Phosphoribosylaminoimidazolecarboxamide formyltransferase, EC 2.1.2.3
   10-Formyltetrahydrofolate + 5-Amino-1-(5-Phospho-D-ribosyl)imidazole-4-carboxamide <-> 5-Formamido-1-(5-phospho-D-ribosyl)imidazole-4-carboxamide + 5,6,7,8-Tetrahydrofolate  (cytosol)
   Genes: k141_13_20

5. IMP cyclohydrolase, EC 2.1.2.3, 3.5.4.10
   H2O + IMP <-> 5-Formamido-1-(5-phospho-D-ribosyl)imidazole-4-carboxamide  (cytosol)
   Genes: k141_13_20

6. Phosphoribosylglycinamide formyltransferase, EC 2.1.2.2
   10-Formyltetrahydrofolate + N1-(5-Phospho-D-ribosyl)glycinamide <-> N2-Formyl-N1-(5-phospho-D-ribosyl)glycinamide + H+ + 5,6,7,8-Tetrahydrofolate  (cytosol)
   Genes: k141_13_19 or k141_13_21 or k141_58_37

7. Phosphoribosylformylglycinamidine synthase, EC 6.3.5.3
   ATP + N2-Formyl-N1-(5-phospho-D-ribosyl)glycinamide + L-Glutamine + H2O -> ADP + 2-(Formamido)-N1-(5-phospho-D-ribosyl)acetamidine + L-Glutamate + 2 H+ + Phosphate  (cytosol)
   Genes: k141_13_15

8. Phosphoribosylaminoimidazole synthase, EC 6.3.3.1
   ATP + 2-(Formamido)-N1-(5-phospho-D-ribosyl)acetamidine -> ADP + 5-amino-1-(5-phospho-D-ribosyl)imidazole + H+ + Phosphate  (cytosol)
   Genes: k141_13_18 or k141_13_21

9. Phosphoribosylaminoimidazole carboxylase, EC 6.3.4.18
   5-amino-1-(5-phospho-D-ribosyl)imidazole + ATP + Bicarbonate -> 5-phosphoribosyl-5-carboxyaminoimidazole + ADP + H+ + Phosphate  (cytosol)
   Genes: k141_13_13 or k141_13_14

10. Phosphoribosylaminoimidazole carboxylase (mutase rxn), EC 5.4.99.18
   5-amino-1-(5-phospho-D-ribosyl)imidazole-4-carboxylate <-> 5-phosphoribosyl-5-carboxyaminoimidazole  (cytosol)
   Genes: k141_13_13

11. Fumarate dependent DHORD, EC 1.3.98.1
   (S)-Dihydroorotate + Fumarate -> Orotate + Succinate  (cytosol)
   Genes: k141_70_150 or k141_70_174 or k141_70_8

12. Orotate phosphoribosyltransferase, EC 2.4.2.10
   Orotidine 5'-phosphate + Diphosphate <-> Orotate + 5-Phospho-alpha-D-ribose 1-diphosphate  (cytosol)
   Genes: k141_70_4

13. Glutamine phosphoribosyldiphosphate amidotransferase, EC 2.4.2.14
   L-Glutamine + H2O + 5-Phospho-alpha-D-ribose 1-diphosphate -> L-Glutamate + Diphosphate + 5-Phospho-beta-D-ribosylamine  (cytosol)
   Genes: k141_13_17

14. Phosphoribosylglycinamide synthase, EC 6.3.4.13
   ATP + Glycine + 5-Phospho-beta-D-ribosylamine <-> ADP + N1-(5-Phospho-D-ribosyl)glycinamide + H+ + Phosphate  (cytosol)
   Genes: k141_13_18 or k141_13_21

15. GAR transformylase-T, EC 2.1.2.-
   ATP + Formate + N1-(5-Phospho-D-ribosyl)glycinamide -> ADP + N2-Formyl-N1-(5-phospho-D-ribosyl)glycinamide + H+ + Phosphate  (cytosol)
   Genes: k141_13_19 or k141_58_37

16. Aspartate carbamoyltransferase, EC 2.1.3.2
   L-Aspartate + Carbamoyl phosphate -> N-Carbamoyl-L-aspartate + H+ + Phosphate  (cytosol)
   Genes: k141_70_10 or k141_70_3 or (k141_70_12 and k141_70_3)

17. Dihydroorotase, EC 3.5.2.3
   (S)-Dihydroorotate + H2O <-> N-Carbamoyl-L-aspartate + H+  (cytosol)
   Genes: k141_70_12 or k141_70_3

18. CTP synthase (glutamine), EC 6.3.4.2
   ATP + L-Glutamine + H2O + UTP -> ADP + CTP + L-Glutamate + 2 H+ + Phosphate  (cytosol)
   Genes: k141_7_67

19. Dihydoorotic acid dehydrogenase (quinone8)
   (S)-Dihydroorotate + Ubiquinone-8 -> Orotate + Ubiquinol-8  (cytosol)
   Genes: k141_70_150 or k141_70_9 or (k141_70_8 and k141_70_9)

20. Dihydroorotic acid (menaquinone-8)
   (S)-Dihydroorotate + Menaquinone 8 -> Menaquinol 8 + Orotate  (cytosol)
   Genes: k141_70_150 or (k141_70_8 and k141_70_9)

21. Dihydoorotic acid dehydrogenase  irreversible, EC 1.3.99.11
   (S)-Dihydroorotate + O2 -> Hydrogen peroxide + Orotate  (cytosol)
   Genes: k141_70_150 or (k141_70_8 and k141_70_9)

22. IMP dehydrogenase, EC 1.1.1.205
   H2O + IMP + Nicotinamide adenine dinucleotide -> H+ + Nicotinamide adenine dinucleotide - reduced + Xanthosine 5'-phosphate  (cytosol)
   Genes: k141_28_30

23. GMP synthase, EC 6.3.5.2
   ATP + Ammonium + Xanthosine 5'-phosphate -> AMP + GMP + 2 H+ + Diphosphate  (cytosol)
   Genes: k141_28_29

24. Guanylate kinase  GMPdATP, EC 2.7.4.8
   DATP + GMP <-> DADP + GDP  (cytosol)
   Genes: k141_71_162

25. GMP synthase, EC 6.3.5.2
   ATP + L-Glutamine + H2O + Xanthosine 5'-phosphate -> AMP + L-Glutamate + GMP + 2 H+ + Diphosphate  (cytosol)
   Genes: k141_28_29

26. Orotidine-5'-phosphate decarboxylase, EC 4.1.1.23
   H+ + Orotidine 5'-phosphate -> CO2 + UMP  (cytosol)
   Genes: k141_70_7

27. Phosphoribosylaminoimidazolesuccinocarboxamide synthase, EC 6.3.2.6
   5-amino-1-(5-phospho-D-ribosyl)imidazole-4-carboxylate + L-Aspartate + ATP -> (S)-2-[5-Amino-1-(5-phospho-D-ribosyl)imidazole-4-carboxamido]succinate + ADP + H+ + Phosphate  (cytosol)
   Genes: k141_13_16

28. YUMP synthetase
   Alpha-D-Ribose 5-phosphate + Uracil <-> H2O + Pseudouridine 5 phosphate  (cytosol)
   Genes: k141_63_20 or k141_69_59 or (k141_51_16 and k141_69_59)

Subsystem: Purine and Pyrimidine Biosynthesis